One subsystem of Lactobacillus rhamnosus strain Lrh44 (Tjmoutinho/Lactobacillus), a genome-scale metabolic model of Lacticaseibacillus rhamnosus: 4 reactions and 4 genes.
The model file names no subsystems; reactions are grouped by the subsystem or pathway that their identifiers have in BiGG, VMH, KEGG or MetaCyc, so a group may be only a fragment of its pathway.

reaction | equation | compartment | EC | gene rule | PMID
Palmitoyl-CoA:retinol O-acyltransferase | Palmitoyl-CoA + Retinol <-> CoA + Retinol palmitate | cytosol | 2.3.1.76 | 47715_._173_._peg_._2184 | -
Acyl-CoA:retinol O-acyltransferase | Retinol + Acyl-CoA <-> CoA + H+ + Retinyl ester | cytosol | 2.3.1.76 | 47715_._173_._peg_._2184 | -
Retinol:NAD+ oxidoreductase | NAD + Retinol <-> NADH + H+ + Retinal | cytosol | 1.1.1.1, 1.1.1.105 | 47715_._173_._peg_._1766 or 47715_._173_._peg_._3144 or 47715_._173_._peg_._3217 | -
Palmitoyl-CoA:retinol O-acyltransferase | Palmitoyl-CoA + 11-cis-Retinol <-> CoA + 11-cis-Retinyl palmitate | cytosol | 2.3.1.76 | 47715_._173_._peg_._2184 | -

Genes: 47715_._173_._peg_._2184, 47715_._173_._peg_._1766, 47715_._173_._peg_._3144, 47715_._173_._peg_._3217

Subsystem: Retinol metabolism